# Biosynthesis of amino acids - Corynebacterium macginleyi
KEGG pathway cmf01230
Organism: Corynebacterium macginleyi (Prokaryotes > Bacteria > Actinomycetota > Corynebacterium)
Projected from a reference pathway through KEGG orthologs, so not all of it need apply to this organism.
Class: Pathway map

[Valine/isoleucine biosynthesis, pyruvate => valine / 2-oxobutanoate => isoleucine (module M00019, complete in this genome)]
(1) Pyruvate => (S)-2-Acetolactate. (S)-2-Acetolactate + CO2 <=> 2 Pyruvate (R00226, EC 2.2.1.6). Catalysed by acetolactate synthase I/II/III large subunit: GWO64_006985; acetolactate synthase I/III small subunit: ilvN (GWO64_006980).
(2) (S)-2-Acetolactate <=> 3-Hydroxy-3-methyl-2-oxobutanoic acid (R05071, EC 1.1.1.86). Catalysed by ketol-acid reductoisomerase: ilvC (GWO64_006975).
(3) 3-Hydroxy-3-methyl-2-oxobutanoic acid => (R)-2,3-Dihydroxy-3-methylbutanoate. (R)-2,3-Dihydroxy-3-methylbutanoate + NADP+ <=> 3-Hydroxy-3-methyl-2-oxobutanoic acid + NADPH + H+ (R04440, EC 1.1.1.86). Catalysed by ketol-acid reductoisomerase: ilvC.
- Alternative to steps 2-3: (S)-2-Acetolactate => (R)-2,3-Dihydroxy-3-methylbutanoate. (R)-2,3-Dihydroxy-3-methylbutanoate + NADP+ <=> (S)-2-Acetolactate + NADPH + H+ (R04439, EC 1.1.1.86). Catalysed by ketol-acid reductoisomerase: ilvC.
(4) (R)-2,3-Dihydroxy-3-methylbutanoate => 3-Methyl-2-oxobutanoic acid. (R)-2,3-Dihydroxy-3-methylbutanoate <=> 3-Methyl-2-oxobutanoic acid + H2O (R04441, EC 4.2.1.9). Catalysed by dihydroxy-acid dehydratase: ilvD (GWO64_006995).
(5) 3-Methyl-2-oxobutanoic acid <=> L-Valine. L-Valine + 2-Oxoglutarate <=> 3-Methyl-2-oxobutanoic acid + L-Glutamate (R01214, EC 2.6.1.42). Catalysed by branched-chain amino acid aminotransferase: GWO64_004070.
(6) New starting compound: 2-Oxobutanoate => (S)-2-Aceto-2-hydroxybutanoate. Pyruvate + 2-Oxobutanoate <=> (S)-2-Aceto-2-hydroxybutanoate + CO2 (R08648, EC 2.2.1.6). Catalysed by acetolactate synthase I/II/III large subunit: GWO64_006985; acetolactate synthase I/III small subunit: ilvN.
(7) (S)-2-Aceto-2-hydroxybutanoate <=> (R)-3-Hydroxy-3-methyl-2-oxopentanoate (R05069, EC 1.1.1.86). Catalysed by ketol-acid reductoisomerase: ilvC.
(8) (R)-3-Hydroxy-3-methyl-2-oxopentanoate => (R)-2,3-Dihydroxy-3-methylpentanoate. (R)-2,3-Dihydroxy-3-methylpentanoate + NADP+ <=> (R)-3-Hydroxy-3-methyl-2-oxopentanoate + NADPH + H+ (R05068, EC 1.1.1.86). Catalysed by ketol-acid reductoisomerase: ilvC.
(9) (R)-2,3-Dihydroxy-3-methylpentanoate => (S)-3-Methyl-2-oxopentanoic acid. (R)-2,3-Dihydroxy-3-methylpentanoate <=> (S)-3-Methyl-2-oxopentanoic acid + H2O (R05070, EC 4.2.1.9). Catalysed by dihydroxy-acid dehydratase: ilvD.
(10) (S)-3-Methyl-2-oxopentanoic acid <=> L-Isoleucine. L-Isoleucine + 2-Oxoglutarate <=> (S)-3-Methyl-2-oxopentanoic acid + L-Glutamate (R02199, EC 2.6.1.42). Catalysed by branched-chain amino acid aminotransferase: GWO64_004070.

[Lysine biosynthesis, succinyl-DAP pathway, aspartate => lysine (module M00016, complete in this genome)]
(1) L-Aspartate => 4-Phospho-L-aspartate. ATP + L-Aspartate <=> ADP + 4-Phospho-L-aspartate (R00480, EC 2.7.2.4). Catalysed by aspartate kinase: GWO64_001025.
(2) 4-Phospho-L-aspartate => L-Aspartate 4-semialdehyde. L-Aspartate 4-semialdehyde + Orthophosphate + NADP+ <=> 4-Phospho-L-aspartate + NADPH + H+ (R02291, EC 1.2.1.11). Catalysed by aspartate-semialdehyde dehydrogenase: GWO64_001030.
(3) L-Aspartate 4-semialdehyde => (2S,4S)-4-Hydroxy-2,3,4,5-tetrahydrodipicolinate. L-Aspartate 4-semialdehyde + Pyruvate <=> (2S,4S)-4-Hydroxy-2,3,4,5-tetrahydrodipicolinate + H2O (R10147, EC 4.3.3.7). Catalysed by 4-hydroxy-tetrahydrodipicolinate synthase: dapA (GWO64_004980), GWO64_011095.
(4) (2S,4S)-4-Hydroxy-2,3,4,5-tetrahydrodipicolinate => 2,3,4,5-Tetrahydrodipicolinate. 2,3,4,5-Tetrahydrodipicolinate + NAD+ + H2O <=> (2S,4S)-4-Hydroxy-2,3,4,5-tetrahydrodipicolinate + NADH + H+ (R04198, EC 1.17.1.8). Catalysed by 4-hydroxy-tetrahydrodipicolinate reductase: GWO64_004970. Alternatively: 2,3,4,5-Tetrahydrodipicolinate + NADP+ + H2O <=> (2S,4S)-4-Hydroxy-2,3,4,5-tetrahydrodipicolinate + NADPH + H+ (R04199, EC 1.17.1.8). Catalysed by 4-hydroxy-tetrahydrodipicolinate reductase: GWO64_004970.
(5) 2,3,4,5-Tetrahydrodipicolinate => N-Succinyl-2-L-amino-6-oxoheptanedioate. Succinyl-CoA + 2,3,4,5-Tetrahydrodipicolinate + H2O <=> CoA + N-Succinyl-2-L-amino-6-oxoheptanedioate (R04365, EC 2.3.1.117). Catalysed by 2,3,4,5-tetrahydropyridine-2,6-dicarboxylate N-succinyltransferase: dapD (GWO64_007635).
(6) N-Succinyl-2-L-amino-6-oxoheptanedioate => N-Succinyl-LL-2,6-diaminoheptanedioate. N-Succinyl-LL-2,6-diaminoheptanedioate + 2-Oxoglutarate <=> N-Succinyl-2-L-amino-6-oxoheptanedioate + L-Glutamate (R04475, EC 2.6.1.17). Catalysed by acetylornithine/N-succinyldiaminopimelate aminotransferase: GWO64_006620.
(7) N-Succinyl-LL-2,6-diaminoheptanedioate => LL-2,6-Diaminoheptanedioate. N-Succinyl-LL-2,6-diaminoheptanedioate + H2O <=> Succinate + LL-2,6-Diaminoheptanedioate (R02734, EC 3.5.1.18). Catalysed by succinyl-diaminopimelate desuccinylase: GWO64_007625.
(8) LL-2,6-Diaminoheptanedioate <=> meso-2,6-Diaminoheptanedioate (R02735, EC 5.1.1.7). Catalysed by diaminopimelate epimerase: GWO64_005090.
(9) meso-2,6-Diaminoheptanedioate => L-Lysine. meso-2,6-Diaminoheptanedioate <=> L-Lysine + CO2 (R00451, EC 4.1.1.20). Catalysed by diaminopimelate decarboxylase: lysA (GWO64_007345).

[Methionine biosynthesis, aspartate => homoserine => methionine (module M00017, complete in this genome)]
(1) L-Aspartate => 4-Phospho-L-aspartate. Reaction R00480 (GWO64_001025), as in step 1 of module M00016.
(2) 4-Phospho-L-aspartate => L-Aspartate 4-semialdehyde. Reaction R02291 (GWO64_001030), as in step 2 of module M00016.
(3) L-Aspartate 4-semialdehyde => L-Homoserine. L-Homoserine + NAD+ <=> L-Aspartate 4-semialdehyde + NADH + H+ (R01773, EC 1.1.1.3). Catalysed by homoserine dehydrogenase: GWO64_007340. Alternatively: L-Homoserine + NADP+ <=> L-Aspartate 4-semialdehyde + NADPH + H+ (R01775, EC 1.1.1.3). Catalysed by homoserine dehydrogenase: GWO64_007340.
(4) L-Homoserine => O-Succinyl-L-homoserine. Succinyl-CoA + L-Homoserine <=> CoA + O-Succinyl-L-homoserine (R01777, EC 2.3.1.46). Catalysed by homoserine O-acetyltransferase/O-succinyltransferase: GWO64_002680.
(5) O-Succinyl-L-homoserine => L-Cystathionine. O-Succinyl-L-homoserine + L-Cysteine <=> L-Cystathionine + Succinate (R03260, EC 2.5.1.48). Catalysed by cystathionine gamma-synthase: GWO64_003135.
(6) From the product of step 3: L-Homoserine => O-Phospho-L-homoserine. ATP + L-Homoserine <=> ADP + O-Phospho-L-homoserine (R01771, EC 2.7.1.39). Catalysed by homoserine kinase: GWO64_007335.
(7) O-Phospho-L-homoserine => L-Cystathionine. Reaction R13363. No gene is listed for this step.
(8) L-Cystathionine => L-Homocysteine. L-Cystathionine + H2O <=> L-Homocysteine + Ammonia + Pyruvate (R01286, EC 4.4.1.13). Catalysed by cysteine-S-conjugate beta-lyase: GWO64_003475.
(9) L-Homocysteine => L-Methionine. 5-Methyltetrahydropteroyltri-L-glutamate + L-Homocysteine <=> Tetrahydropteroyltri-L-glutamate + L-Methionine (R04405, EC 2.1.1.14). Catalysed by 5-methyltetrahydropteroyltriglutamate--homocysteine methyltransferase: metE (GWO64_000110).

[Histidine biosynthesis, PRPP => histidine (module M00026, complete in this genome)]
(1) 5-Phospho-alpha-D-ribose 1-diphosphate => 1-(5-Phospho-D-ribosyl)-ATP. 1-(5-Phospho-D-ribosyl)-ATP + Diphosphate <=> ATP + 5-Phospho-alpha-D-ribose 1-diphosphate (R01071, EC 2.4.2.17). Catalysed by ATP phosphoribosyltransferase: GWO64_006145.
(2) 1-(5-Phospho-D-ribosyl)-ATP => Phosphoribosyl-AMP. 1-(5-Phospho-D-ribosyl)-ATP + H2O <=> Phosphoribosyl-AMP + Diphosphate (R04035, EC 3.6.1.31). Catalysed by phosphoribosyl-ATP pyrophosphohydrolase: GWO64_006140.
(3) Phosphoribosyl-AMP => 5-(5-Phospho-D-ribosylaminoformimino)-1-(5-phosphoribosyl)-imidazole-4-carboxamide. Phosphoribosyl-AMP + H2O <=> 5-(5-Phospho-D-ribosylaminoformimino)-1-(5-phosphoribosyl)-imidazole-4-carboxamide (R04037, EC 3.5.4.19). Catalysed by phosphoribosyl-AMP cyclohydrolase: hisI (GWO64_004525).
(4) 5-(5-Phospho-D-ribosylaminoformimino)-1-(5-phosphoribosyl)-imidazole-4-carboxamide <=> N-(5'-Phospho-D-1'-ribulosylformimino)-5-amino-1-(5''-phospho-D-ribosyl)-4-imidazolecarboxamide (R04640, EC 5.3.1.16). Catalysed by phosphoribosyl isomerase A: priA (GWO64_004510).
(5) N-(5'-Phospho-D-1'-ribulosylformimino)-5-amino-1-(5''-phospho-D-ribosyl)-4-imidazolecarboxamide => D-erythro-1-(Imidazol-4-yl)glycerol 3-phosphate. N-(5'-Phospho-D-1'-ribulosylformimino)-5-amino-1-(5''-phospho-D-ribosyl)-4-imidazolecarboxamide + L-Glutamine <=> D-erythro-1-(Imidazol-4-yl)glycerol 3-phosphate + 1-(5'-Phosphoribosyl)-5-amino-4-imidazolecarboxamide + L-Glutamate (R04558, EC 4.3.2.10). Catalysed by imidazole glycerol-phosphate synthase subunit HisF: hisF (GWO64_004520); imidazole glycerol-phosphate synthase subunit HisH: hisH (GWO64_004505).
(6) D-erythro-1-(Imidazol-4-yl)glycerol 3-phosphate => 3-(Imidazol-4-yl)-2-oxopropyl phosphate. D-erythro-1-(Imidazol-4-yl)glycerol 3-phosphate <=> 3-(Imidazol-4-yl)-2-oxopropyl phosphate + H2O (R03457, EC 4.2.1.19). Catalysed by imidazoleglycerol-phosphate dehydratase: hisB (GWO64_004490).
(7) 3-(Imidazol-4-yl)-2-oxopropyl phosphate => L-Histidinol phosphate. L-Histidinol phosphate + 2-Oxoglutarate <=> 3-(Imidazol-4-yl)-2-oxopropyl phosphate + L-Glutamate (R03243, EC 2.6.1.9). Catalysed by histidinol-phosphate aminotransferase: hisC (GWO64_000795), GWO64_004485.
(8) L-Histidinol phosphate => L-Histidinol. L-Histidinol phosphate + H2O <=> L-Histidinol + Orthophosphate (R03013, EC 3.1.3.15). Catalysed by histidinol-phosphatase: hisN (GWO64_008780).
(9) L-Histidinol => L-Histidinal. L-Histidinol + NAD+ <=> L-Histidinal + NADH + H+ (R03012, EC 1.1.1.23). Catalysed by histidinol dehydrogenase: hisD (GWO64_004480).
(10) L-Histidinal => L-Histidine. L-Histidinal + H2O + NAD+ <=> L-Histidine + NADH + H+ (R01163, EC 1.1.1.23). Catalysed by histidinol dehydrogenase: hisD.

[Tryptophan biosynthesis, chorismate => tryptophan (module M00023, complete in this genome)]
(1) Chorismate => Anthranilate. Chorismate + Ammonia <=> Anthranilate + Pyruvate + H2O (R00985, EC 4.1.3.27). Catalysed by anthranilate synthase component I: GWO64_011760; anthranilate synthase component II: GWO64_011765. Alternatively: Chorismate + L-Glutamine <=> Anthranilate + Pyruvate + L-Glutamate (R00986, EC 4.1.3.27). Catalysed by anthranilate synthase component I: GWO64_011760; anthranilate synthase component II: GWO64_011765.
(2) Anthranilate => N-(5-Phospho-D-ribosyl)anthranilate. N-(5-Phospho-D-ribosyl)anthranilate + Diphosphate <=> Anthranilate + 5-Phospho-alpha-D-ribose 1-diphosphate (R01073, EC 2.4.2.18). Catalysed by anthranilate phosphoribosyltransferase: trpD (GWO64_011770).
(3) N-(5-Phospho-D-ribosyl)anthranilate <=> 1-(2-Carboxyphenylamino)-1-deoxy-D-ribulose 5-phosphate (R03509, EC 5.3.1.24). Catalysed by indole-3-glycerol phosphate synthase / phosphoribosylanthranilate isomerase: trpCF (GWO64_011775); phosphoribosyl isomerase A: priA.
(4) 1-(2-Carboxyphenylamino)-1-deoxy-D-ribulose 5-phosphate => Indoleglycerol phosphate. 1-(2-Carboxyphenylamino)-1-deoxy-D-ribulose 5-phosphate <=> Indoleglycerol phosphate + CO2 + H2O (R03508, EC 4.1.1.48). Catalysed by indole-3-glycerol phosphate synthase: GWO64_004535; indole-3-glycerol phosphate synthase / phosphoribosylanthranilate isomerase: trpCF.
(5) Indoleglycerol phosphate => L-Tryptophan. L-Serine + Indoleglycerol phosphate <=> L-Tryptophan + D-Glyceraldehyde 3-phosphate + H2O (R02722, EC 4.2.1.20). Catalysed by tryptophan synthase alpha chain: trpA (GWO64_011785); tryptophan synthase beta chain: trpB (GWO64_011780).

[Glycolysis, core module involving three-carbon compounds (module M00002, complete in this genome)]
(1) Glycerone phosphate <=> D-Glyceraldehyde 3-phosphate. D-Glyceraldehyde 3-phosphate <=> Glycerone phosphate (R01015, EC 5.3.1.1). Catalysed by triosephosphate isomerase (TIM): GWO64_005860.
(2) D-Glyceraldehyde 3-phosphate <=> 3-Phospho-D-glyceroyl phosphate. D-Glyceraldehyde 3-phosphate + Orthophosphate + NAD+ <=> 3-Phospho-D-glyceroyl phosphate + NADH + H+ (R01061, EC 1.2.1.12). Catalysed by glyceraldehyde 3-phosphate dehydrogenase (phosphorylating): gap (GWO64_005850), GWO64_008175.
(3) 3-Phospho-D-glyceroyl phosphate <=> 3-Phospho-D-glycerate. ATP + 3-Phospho-D-glycerate <=> ADP + 3-Phospho-D-glyceroyl phosphate (R01512, EC 2.7.2.3). Catalysed by phosphoglycerate kinase: GWO64_005855.
(4) 3-Phospho-D-glycerate <=> 2-Phospho-D-glycerate. 2-Phospho-D-glycerate <=> 3-Phospho-D-glycerate (R01518, EC 5.4.2.11). Catalysed by 2,3-bisphosphoglycerate-dependent phosphoglycerate mutase: GWO64_001455.
(5) 2-Phospho-D-glycerate <=> Phosphoenolpyruvate. 2-Phospho-D-glycerate <=> Phosphoenolpyruvate + H2O (R00658, EC 4.2.1.11). Catalysed by enolase 1/2/3: eno (GWO64_007990).
(6) Phosphoenolpyruvate => Pyruvate. ATP + Pyruvate <=> ADP + Phosphoenolpyruvate (R00200, EC 2.7.1.40). Catalysed by pyruvate kinase: pyk (GWO64_004545).

[Ornithine biosynthesis, glutamate => ornithine (module M00028, complete in this genome)]
(1) L-Glutamate => N-Acetyl-L-glutamate. Acetyl-CoA + L-Glutamate <=> CoA + N-Acetyl-L-glutamate (R00259, EC 2.3.1.1). Catalysed by glutamate N-acetyltransferase / amino-acid N-acetyltransferase: argJ (GWO64_006630); N-acetylglutamate synthase: GWO64_010685.
(2) N-Acetyl-L-glutamate => N-Acetyl-L-glutamate 5-phosphate. ATP + N-Acetyl-L-glutamate <=> ADP + N-Acetyl-L-glutamate 5-phosphate (R02649, EC 2.7.2.8). Catalysed by acetylglutamate kinase: argB (GWO64_006625).
(3) N-Acetyl-L-glutamate 5-phosphate => N-Acetyl-L-glutamate 5-semialdehyde. N-Acetyl-L-glutamate 5-semialdehyde + Orthophosphate + NADP+ <=> N-Acetyl-L-glutamate 5-phosphate + NADPH + H+ (R03443, EC 1.2.1.38). Catalysed by N-acetyl-gamma-glutamyl-phosphate reductase: GWO64_006635.
(4) N-Acetyl-L-glutamate 5-semialdehyde => N-Acetylornithine. N-Acetylornithine + 2-Oxoglutarate <=> N-Acetyl-L-glutamate 5-semialdehyde + L-Glutamate (R02283, EC 2.6.1.11). Catalysed by acetylornithine/N-succinyldiaminopimelate aminotransferase: GWO64_006620.
(5) N-Acetylornithine => L-Ornithine. N-Acetylornithine + L-Glutamate <=> L-Ornithine + N-Acetyl-L-glutamate (R02282, EC 2.3.1.35). Catalysed by glutamate N-acetyltransferase / amino-acid N-acetyltransferase: argJ.

[Pentose phosphate pathway, non-oxidative phase, fructose-6P => ribose-5P (module M00007, complete in this genome)]
(1) D-Fructose 6-phosphate + D-Glyceraldehyde 3-phosphate <=> D-Erythrose 4-phosphate + D-Xylulose 5-phosphate (R01067, EC 2.2.1.1). Catalysed by transketolase: GWO64_005890.
(2) D-Erythrose 4-phosphate + D-Fructose 6-phosphate <=> Sedoheptulose 7-phosphate + D-Glyceraldehyde 3-phosphate. Sedoheptulose 7-phosphate + D-Glyceraldehyde 3-phosphate <=> D-Erythrose 4-phosphate + D-Fructose 6-phosphate (R08575, EC 2.2.1.2). Catalysed by transaldolase: tal (GWO64_005885).
(3) Sedoheptulose 7-phosphate + D-Glyceraldehyde 3-phosphate <=> D-Ribose 5-phosphate + D-Xylulose 5-phosphate (R01641, EC 2.2.1.1). Catalysed by transketolase: GWO64_005890.
(4) D-Xylulose 5-phosphate <=> D-Ribulose 5-phosphate. D-Ribulose 5-phosphate <=> D-Xylulose 5-phosphate (R01529, EC 5.1.3.1). Catalysed by ribulose-phosphate 3-epimerase: rpe (GWO64_005795).
(5) D-Ribulose 5-phosphate <=> D-Ribose 5-phosphate. D-Ribose 5-phosphate <=> D-Ribulose 5-phosphate (R01056, EC 5.3.1.6). Catalysed by ribose 5-phosphate isomerase B: GWO64_003190.

[Serine biosynthesis, glycerate-3P => serine (module M00020, complete in this genome)]
(1) 3-Phospho-D-glycerate <=> 3-Phosphonooxypyruvate. 3-Phospho-D-glycerate + NAD+ <=> 3-Phosphonooxypyruvate + NADH + H+ (R01513, EC 1.1.1.95). Catalysed by D-3-phosphoglycerate dehydrogenase / 2-oxoglutarate reductase: GWO64_006955.
(2) 3-Phosphonooxypyruvate <=> O-Phospho-L-serine. O-Phospho-L-serine + 2-Oxoglutarate <=> 3-Phosphonooxypyruvate + L-Glutamate (R04173, EC 2.6.1.52). Catalysed by phosphoserine aminotransferase: serC (GWO64_008605).
(3) O-Phospho-L-serine => L-Serine. O-Phospho-L-serine + H2O <=> L-Serine + Orthophosphate (R00582, EC 3.1.3.3). Catalysed by phosphoserine phosphatase: serB (GWO64_002750).

[Citrate cycle, first carbon oxidation, oxaloacetate => 2-oxoglutarate (module M00010, complete in this genome)]
(1) Oxaloacetate + Acetyl-CoA => Citrate. Citrate + CoA <=> Acetyl-CoA + H2O + Oxaloacetate (R00351, EC 2.3.3.1). Catalysed by citrate synthase: GWO64_008600.
(2) Citrate => Isocitrate. Citrate <=> cis-Aconitate + H2O (R01325, EC 4.2.1.3). Catalysed by aconitate hydratase A / 2-methylisocitrate dehydratase: GWO64_006060. Then: Isocitrate <=> cis-Aconitate + H2O (R01900, EC 4.2.1.3). Catalysed by aconitate hydratase A / 2-methylisocitrate dehydratase: GWO64_006060. Alternatively: Citrate <=> Isocitrate (R01324, EC 4.2.1.3). Catalysed by aconitate hydratase A / 2-methylisocitrate dehydratase: GWO64_006060.
(3) Isocitrate => 2-Oxoglutarate. Isocitrate + NADP+ <=> Oxalosuccinate + NADPH + H+ (R01899, EC 1.1.1.42). Catalysed by isocitrate dehydrogenase: GWO64_009875. Then: Oxalosuccinate <=> 2-Oxoglutarate + CO2 (R00268, EC 1.1.1.42). Catalysed by isocitrate dehydrogenase: GWO64_009875. Alternatively: Isocitrate + NADP+ <=> 2-Oxoglutarate + CO2 + NADPH + H+ (R00267, EC 1.1.1.42). Catalysed by isocitrate dehydrogenase: GWO64_009875.

[Proline biosynthesis, glutamate => proline (module M00015, complete in this genome)]
(1) L-Glutamate => L-Glutamyl 5-phosphate. ATP + L-Glutamate <=> ADP + L-Glutamyl 5-phosphate (R00239, EC 2.7.2.11). Catalysed by glutamate 5-kinase: GWO64_003315.
(2) L-Glutamyl 5-phosphate => L-Glutamate 5-semialdehyde. L-Glutamate 5-semialdehyde + Orthophosphate + NADP+ <=> L-Glutamyl 5-phosphate + NADPH + H+ (R03313, EC 1.2.1.41). Catalysed by glutamate-5-semialdehyde dehydrogenase: GWO64_003350.
(3) L-Glutamate 5-semialdehyde => (S)-1-Pyrroline-5-carboxylate. L-Glutamate 5-semialdehyde <=> (S)-1-Pyrroline-5-carboxylate + H2O (R03314). Non-enzymatic.
(4) (S)-1-Pyrroline-5-carboxylate => L-Proline. L-Proline + NADP+ <=> (S)-1-Pyrroline-5-carboxylate + NADPH + H+ (R01251, EC 1.5.1.2). Catalysed by pyrroline-5-carboxylate reductase: proC (GWO64_001485).

[Arginine biosynthesis, ornithine => arginine (module M00844, complete in this genome)]
(1) Carbamoyl phosphate + L-Ornithine => L-Citrulline. Carbamoyl phosphate + L-Ornithine <=> Orthophosphate + L-Citrulline (R01398, EC 2.1.3.3). Catalysed by ornithine carbamoyltransferase: argF (GWO64_006615).
(2) L-Citrulline + L-Aspartate => N-(L-Arginino)succinate. ATP + L-Citrulline + L-Aspartate <=> AMP + Diphosphate + N-(L-Arginino)succinate (R01954, EC 6.3.4.5). Catalysed by argininosuccinate synthase: GWO64_006605.
(3) N-(L-Arginino)succinate => L-Arginine + Fumarate. N-(L-Arginino)succinate <=> Fumarate + L-Arginine (R01086, EC 4.3.2.1). Catalysed by argininosuccinate lyase: argH (GWO64_006600).

[Cysteine biosynthesis, serine => cysteine (module M00021, complete in this genome)]
(1) L-Serine => O-Acetyl-L-serine. L-Serine + Acetyl-CoA <=> O-Acetyl-L-serine + CoA (R00586, EC 2.3.1.30). Catalysed by serine O-acetyltransferase: cysE (GWO64_009975).
(2) O-Acetyl-L-serine + Hydrogen sulfide => L-Cysteine. O-Acetyl-L-serine + Hydrogen sulfide <=> L-Cysteine + Acetate (R00897, EC 2.5.1.47). Catalysed by cysteine synthase: cysK (GWO64_009970).

[Shikimate pathway, phosphoenolpyruvate + erythrose-4P => chorismate (module M00022, partly present)]
(1) Phosphoenolpyruvate + D-Erythrose 4-phosphate => 2-Dehydro-3-deoxy-D-arabino-heptonate 7-phosphate. Phosphoenolpyruvate + D-Erythrose 4-phosphate + H2O <=> 2-Dehydro-3-deoxy-D-arabino-heptonate 7-phosphate + Orthophosphate (R01826, EC 2.5.1.54). Catalysed by 3-deoxy-7-phosphoheptulonate synthase: GWO64_004190.
(2) 2-Dehydro-3-deoxy-D-arabino-heptonate 7-phosphate => 3-Dehydroquinate. 2-Dehydro-3-deoxy-D-arabino-heptonate 7-phosphate <=> 3-Dehydroquinate + Orthophosphate (R03083, EC 4.2.3.4). Catalysed by 3-dehydroquinate synthase: GWO64_005630.
(3) 3-Dehydroquinate => 3-Dehydroshikimate. 3-Dehydroquinate <=> 3-Dehydroshikimate + H2O (R03084, EC 4.2.1.10). Catalysed by 3-dehydroquinate dehydratase II: aroQ (GWO64_005635).
(4) 3-Dehydroshikimate => Shikimate. Reaction R02413. No gene is listed for this step.
(5) Shikimate => Shikimate 3-phosphate. ATP + Shikimate <=> ADP + Shikimate 3-phosphate (R02412, EC 2.7.1.71). Catalysed by shikimate kinase: GWO64_005625.
(6) Shikimate 3-phosphate => 5-O-(1-Carboxyvinyl)-3-phosphoshikimate. Phosphoenolpyruvate + Shikimate 3-phosphate <=> Orthophosphate + 5-O-(1-Carboxyvinyl)-3-phosphoshikimate (R03460, EC 2.5.1.19). Catalysed by 3-phosphoshikimate 1-carboxyvinyltransferase: aroA (GWO64_008985).
(7) 5-O-(1-Carboxyvinyl)-3-phosphoshikimate => Chorismate. 5-O-(1-Carboxyvinyl)-3-phosphoshikimate <=> Chorismate + Orthophosphate (R01714, EC 4.2.3.5). Catalysed by chorismate synthase: aroC (GWO64_005620).

[Phenylalanine biosynthesis, chorismate => phenylpyruvate => phenylalanine (module M00024, partly present)]
(1) Chorismate <=> Prephenate (R01715, EC 5.4.99.5). Catalysed by chorismate mutase: GWO64_008460.
(2) Prephenate => Phenylpyruvate. Prephenate <=> Phenylpyruvate + H2O + CO2 (R01373, EC 4.2.1.51). Catalysed by prephenate dehydratase: pheA (GWO64_011410).
(3) Phenylpyruvate => L-Phenylalanine. L-Phenylalanine + 2-Oxoglutarate <=> Phenylpyruvate + L-Glutamate (R00694, EC 2.6.1.9). Catalysed by histidinol-phosphate aminotransferase: hisC, GWO64_004485.

[Tyrosine biosynthesis, chorismate => HPP => tyrosine (module M00025, partly present)]
(1) Chorismate => Prephenate. Reaction R01715 (GWO64_008460), as in step 1 of module M00024.
(2) Prephenate => 3-(4-Hydroxyphenyl)pyruvate. Prephenate + NAD+ <=> 3-(4-Hydroxyphenyl)pyruvate + CO2 + NADH + H+ (R01728, EC 1.3.1.12). Catalysed by prephenate dehydrogenase: GWO64_000890.
(3) 3-(4-Hydroxyphenyl)pyruvate => L-Tyrosine. L-Tyrosine + 2-Oxoglutarate <=> 3-(4-Hydroxyphenyl)pyruvate + L-Glutamate (R00734, EC 2.6.1.9). Catalysed by histidinol-phosphate aminotransferase: hisC, GWO64_004485.

[Isoleucine biosynthesis, pyruvate => 2-oxobutanoate (module M00535, partly present)]
(1) Pyruvate => (R)-2-Methylmalate. Reaction R07399. No gene is listed for this step.
(2) (R)-2-Methylmalate => 2-Methylmaleate. (R)-2-Methylmalate <=> 2-Methylmaleate + H2O (R03896, EC 4.2.1.35). Catalysed by 3-isopropylmalate/(R)-2-methylmalate dehydratase large subunit: leuC (GWO64_006830); 3-isopropylmalate/(R)-2-methylmalate dehydratase small subunit: leuD (GWO64_006825).
(3) 2-Methylmaleate => D-erythro-3-Methylmalate. 2-Methylmaleate + H2O <=> D-erythro-3-Methylmalate (R03898, EC 4.2.1.35). Catalysed by 3-isopropylmalate/(R)-2-methylmalate dehydratase large subunit: leuC; 3-isopropylmalate/(R)-2-methylmalate dehydratase small subunit: leuD.
(4) D-erythro-3-Methylmalate => 2-Oxobutanoate. 2-Oxobutanoate + CO2 + NADH + H+ <=> D-erythro-3-Methylmalate + NAD+ (R00994, EC 1.1.1.85). Catalysed by 3-isopropylmalate dehydrogenase: GWO64_006950.

[Cysteine biosynthesis, methionine => cysteine (module M00609, partly present)]
(1) L-Methionine => S-Adenosyl-L-methionine. Orthophosphate + Diphosphate + S-Adenosyl-L-methionine <=> ATP + L-Methionine + H2O (R00177, EC 2.5.1.6). Catalysed by S-adenosylmethionine synthetase: GWO64_005770.
(2) S-Adenosyl-L-methionine => S-Adenosyl-L-homocysteine. Reaction R10404. No gene is listed for this step.
(3) S-Adenosyl-L-homocysteine => S-Ribosyl-L-homocysteine. S-Adenosyl-L-homocysteine + H2O <=> S-Ribosyl-L-homocysteine + Adenine (R00194, EC 3.2.2.9). Catalysed by adenosylhomocysteine nucleosidase: GWO64_010970.
(4) S-Ribosyl-L-homocysteine => L-Homocysteine. S-Ribosyl-L-homocysteine <=> (S)-4,5-Dihydroxypentane-2,3-dione + L-Homocysteine (R01291, EC 4.4.1.21). Catalysed by S-ribosylhomocysteine lyase: GWO64_001425.
(5) L-Homocysteine => L-Cystathionine. Reaction R10305. No gene is listed for this step.
(6) L-Cystathionine => L-Cysteine. Reaction R01001. No gene is listed for this step.

[Formaldehyde assimilation, ribulose monophosphate pathway (module M00345, partly present)]
(1) D-Ribulose 5-phosphate + Formaldehyde <=> D-arabino-Hex-3-ulose 6-phosphate. Reaction R05338. No gene is listed for this step.
(2) D-arabino-Hex-3-ulose 6-phosphate <=> D-Fructose 6-phosphate. Reaction R05339. No gene is listed for this step.
(3) D-Fructose 6-phosphate <=> D-Fructose 1,6-bisphosphate. ATP + D-Fructose 6-phosphate <=> ADP + D-Fructose 1,6-bisphosphate (R00756, EC 2.7.1.11). Catalysed by ATP-dependent phosphofructokinase / diphosphate-dependent phosphofructokinase: GWO64_007040.
(4) D-Fructose 1,6-bisphosphate <=> D-Glyceraldehyde 3-phosphate. D-Fructose 1,6-bisphosphate <=> Glycerone phosphate + D-Glyceraldehyde 3-phosphate (R01068, EC 4.1.2.13). Catalysed by fructose-bisphosphate aldolase, class II: fbaA (GWO64_010855).

[Further reactions]
- L-Threonine => 2-Oxobutanoate. L-Threonine <=> 2-Oxobutanoate + Ammonia (R00996, EC 4.3.1.19). Catalysed by threonine dehydratase: ilvA (GWO64_004430).
- O-Phospho-L-homoserine => L-Threonine. O-Phospho-L-homoserine + H2O <=> L-Threonine + Orthophosphate (R01466, EC 4.2.3.1). Catalysed by threonine synthase: GWO64_003985.
- L-Arogenate => L-Phenylalanine. L-Arogenate <=> L-Phenylalanine + H2O + CO2 (R00691, EC 4.2.1.51). Catalysed by prephenate dehydratase: pheA.
- D-Ribose 5-phosphate => 5-Phospho-alpha-D-ribose 1-diphosphate. ATP + D-Ribose 5-phosphate <=> AMP + 5-Phospho-alpha-D-ribose 1-diphosphate (R01049, EC 2.7.6.1). Catalysed by ribose-phosphate pyrophosphokinase: GWO64_008090.
- Pyruvate => Oxaloacetate. ATP + Pyruvate + HCO3- <=> ADP + Orthophosphate + Oxaloacetate (R00344, EC 6.4.1.1). Catalysed by pyruvate carboxylase: GWO64_009785.
- 3-Methyl-2-oxobutanoic acid => alpha-Isopropylmalate. alpha-Isopropylmalate + CoA <=> Acetyl-CoA + 3-Methyl-2-oxobutanoic acid + H2O (R01213, EC 2.3.3.13). Catalysed by 2-isopropylmalate synthase: leuA (GWO64_001010).
- alpha-Isopropylmalate => (2R,3S)-3-Isopropylmalate. (2R,3S)-3-Isopropylmalate <=> alpha-Isopropylmalate (R10170, EC 4.2.1.33). Catalysed by 3-isopropylmalate/(R)-2-methylmalate dehydratase large subunit: leuC; 3-isopropylmalate/(R)-2-methylmalate dehydratase small subunit: leuD.
- (2R,3S)-3-Isopropylmalate => 4-Methyl-2-oxopentanoate. (2R,3S)-3-Isopropylmalate + NAD+ <=> 4-Methyl-2-oxopentanoate + CO2 + NADH + H+ (R10052, EC 1.1.1.85). Catalysed by 3-isopropylmalate dehydrogenase: GWO64_006950.
- L-Aspartate => L-Asparagine. ATP + L-Aspartate + L-Glutamine + H2O <=> AMP + Diphosphate + L-Asparagine + L-Glutamate (R00578, EC 6.3.5.4). Catalysed by asparagine synthase (glutamine-hydrolysing): asnB (GWO64_004090).
- L-Glutamate => L-Glutamine. ATP + L-Glutamate + Ammonia <=> ADP + Orthophosphate + L-Glutamine (R00253, EC 6.3.1.2). Catalysed by glutamine synthetase: GWO64_003950, glnA (GWO64_004010).
- Glycine <=> L-Serine. 5,10-Methylenetetrahydrofolate + Glycine + H2O <=> Tetrahydrofolate + L-Serine (R00945, EC 2.1.2.1). Catalysed by glycine hydroxymethyltransferase: GWO64_007910.
- L-Serine => Pyruvate. L-Serine <=> Pyruvate + Ammonia (R00220, EC 4.3.1.17, 4.3.1.19). Catalysed by L-serine dehydratase: GWO64_005225, GWO64_005560; threonine dehydratase: ilvA.
- L-Ornithine => L-Proline. L-Ornithine <=> L-Proline + Ammonia (R00671, EC 4.3.1.12). Catalysed by ornithine cyclodeaminase: GWO64_006590.
- 2-Oxoglutarate <=> L-Glutamate. L-Alanine + 2-Oxoglutarate <=> Pyruvate + L-Glutamate (R00258, EC 2.6.1.2). Catalysed by alanine-synthesizing transaminase: GWO64_011020.
- (S)-1-Pyrroline-5-carboxylate => L-Proline. L-Proline + NAD+ <=> (S)-1-Pyrroline-5-carboxylate + NADH + H+ (R01248, EC 1.5.1.2). Catalysed by pyrroline-5-carboxylate reductase: proC.
- O-Phospho-L-serine => L-Cysteine. O-Phospho-L-serine + Hydrogen sulfide <=> L-Cysteine + Orthophosphate (R07274, EC 2.5.1.47). Catalysed by cysteine synthase: cysK.
- L-Histidinol => L-Histidine. L-Histidinol + 2 NAD+ + H2O <=> L-Histidine + 2 NADH + 2 H+ (R01158, EC 1.1.1.23). Catalysed by histidinol dehydrogenase: hisD.
- L-Leucine <=> 4-Methyl-2-oxopentanoate. L-Leucine + 2-Oxoglutarate <=> 4-Methyl-2-oxopentanoate + L-Glutamate (R01090, EC 2.6.1.42). Catalysed by branched-chain amino acid aminotransferase: GWO64_004070.

[Modules complete in this genome]
- Valine/isoleucine biosynthesis, pyruvate => valine / 2-oxobutanoate => isoleucine (M00019)
- Serine biosynthesis, glycerate-3P => serine (M00020)
- Cysteine biosynthesis, serine => cysteine (M00021)
- Tryptophan biosynthesis, chorismate => tryptophan (M00023)
- Histidine biosynthesis, PRPP => histidine (M00026)
- Ornithine biosynthesis, glutamate => ornithine (M00028)
- Citrate cycle, first carbon oxidation, oxaloacetate => 2-oxoglutarate (M00010)
- Glycolysis, core module involving three-carbon compounds (M00002)
- PRPP biosynthesis, ribose-5P => PRPP (M00005)
- Pentose phosphate pathway, non-oxidative phase, fructose-6P => ribose-5P (M00007)
- Proline biosynthesis, glutamate => proline (M00015)
- Lysine biosynthesis, succinyl-DAP pathway, aspartate => lysine (M00016)
- Methionine biosynthesis, aspartate => homoserine => methionine (M00017)
- Threonine biosynthesis, aspartate => homoserine => threonine (M00018)
- Isoleucine biosynthesis, threonine => 2-oxobutanoate => isoleucine (M00570)
- Leucine biosynthesis, 2-oxoisovalerate => 2-oxoisocaproate (M00432)
- Arginine biosynthesis, ornithine => arginine (M00844)
